Caffeine metabolism in Bacillus subtilis subsp. spizizenii (strain ATCC 23059 / NRRL B-14472 / W23)
Subsystem of Path2Models BMID000000141206, a genome-scale metabolic model of Bacillus subtilis subsp. spizizenii (strain ATCC 23059 / NRRL B-14472 / W23). It holds 1 reaction and 1 gene.
The model assigns no subsystems; reactions are grouped by the KEGG pathway of their KEGG reaction, so a group may be only a fragment of its pathway. Arrows are two-way because the pipeline did not curate directions.

1. R07981 (MNXR60597_i), EC 1.7.3.3
   2 H2O + 1,3,7-trimethyluric acid + dioxygen <-> CO(2) + hydrogen peroxide + 3,6,8-Trimethylallantoin  (intracellular)
   Genes: BSUW23_15825
   KEGG R07981